Pathway: Fatty acid metabolism - Rheinheimera sp. D18
KEGG pathway rhh01212
Organism: Rheinheimera sp. D18 (Prokaryotes > Bacteria > other Gammaproteobacteria > Rheinheimera)
Projected from a reference pathway through KEGG orthologs, so not all of it need apply to this organism.
Class: Pathway map

## Fatty acid biosynthesis, elongation (module M00083, complete in this genome)
Step 1: Acetyl-[acyl-carrier protein] + Malonyl-[acyl-carrier protein] => Acetoacetyl-[acp]. Acetyl-[acyl-carrier protein] + Malonyl-[acyl-carrier protein] <=> Acetoacetyl-[acp] + CO2 + Acyl-carrier protein (R04355, EC 2.3.1.179, 2.3.1.41). Catalysed by 3-oxoacyl-[acyl-carrier-protein] synthase I: E0Z06_11275, E0Z06_14740, E0Z06_14845; 3-oxoacyl-[acyl-carrier-protein] synthase II: fabF (E0Z06_08125), E0Z06_14725.
Step 2: Acetoacetyl-[acp] => (3R)-3-Hydroxybutanoyl-[acyl-carrier protein]. (3R)-3-Hydroxybutanoyl-[acyl-carrier protein] + NADP+ <=> Acetoacetyl-[acp] + NADPH + H+ (R04533, EC 1.1.1.100). Catalysed by 3-oxoacyl-[acyl-carrier protein] reductase: E0Z06_05810, fabG (E0Z06_08135), E0Z06_10280, fabG (E0Z06_14730).
Step 3: (3R)-3-Hydroxybutanoyl-[acyl-carrier protein] => But-2-enoyl-[acyl-carrier protein]. (3R)-3-Hydroxybutanoyl-[acyl-carrier protein] <=> But-2-enoyl-[acyl-carrier protein] + H2O (R04428, EC 4.2.1.59). Catalysed by 3-hydroxyacyl-[acyl-carrier protein] dehydratase / trans-2-decenoyl-[acyl-carrier protein] isomerase: fabA (E0Z06_07590); 3-hydroxyacyl-[acyl-carrier-protein] dehydratase: fabZ (E0Z06_11465).
Step 4: But-2-enoyl-[acyl-carrier protein] => Butyryl-[acp]. Butyryl-[acp] + NAD+ <=> But-2-enoyl-[acyl-carrier protein] + NADH + H+ (R04429, EC 1.3.1.9). Catalysed by enoyl-[acyl-carrier protein] reductase / trans-2-enoyl-CoA reductase (NAD+): E0Z06_03795.
Step 5: Butyryl-[acp] + Malonyl-[acyl-carrier protein] => 3-Oxohexanoyl-[acp]. Butyryl-[acp] + Malonyl-[acyl-carrier protein] <=> 3-Oxohexanoyl-[acp] + CO2 + Acyl-carrier protein (R04952, EC 2.3.1.179, 2.3.1.41). Catalysed by 3-oxoacyl-[acyl-carrier-protein] synthase I: E0Z06_11275, E0Z06_14740, E0Z06_14845; 3-oxoacyl-[acyl-carrier-protein] synthase II: fabF, E0Z06_14725.
Step 6: 3-Oxohexanoyl-[acp] => (3R)-3-Hydroxyhexanoyl-[acyl-carrier protein]. (3R)-3-Hydroxyhexanoyl-[acyl-carrier protein] + NADP+ <=> 3-Oxohexanoyl-[acp] + NADPH + H+ (R04953, EC 1.1.1.100). Catalysed by 3-oxoacyl-[acyl-carrier protein] reductase: E0Z06_05810, fabG, E0Z06_10280.
Step 7: (3R)-3-Hydroxyhexanoyl-[acyl-carrier protein] => trans-Hex-2-enoyl-[acp]. (3R)-3-Hydroxyhexanoyl-[acyl-carrier protein] <=> trans-Hex-2-enoyl-[acp] + H2O (R04954, EC 4.2.1.59). Catalysed by 3-hydroxyacyl-[acyl-carrier protein] dehydratase / trans-2-decenoyl-[acyl-carrier protein] isomerase: fabA; 3-hydroxyacyl-[acyl-carrier-protein] dehydratase: fabZ.
Step 8: trans-Hex-2-enoyl-[acp] => Hexanoyl-[acp]. Hexanoyl-[acp] + NAD+ <=> trans-Hex-2-enoyl-[acp] + NADH + H+ (R04955, EC 1.3.1.9). Catalysed by enoyl-[acyl-carrier protein] reductase / trans-2-enoyl-CoA reductase (NAD+): E0Z06_03795.
Step 9: Hexanoyl-[acp] + Malonyl-[acyl-carrier protein] => 3-Oxooctanoyl-[acp]. Hexanoyl-[acp] + Malonyl-[acyl-carrier protein] <=> 3-Oxooctanoyl-[acp] + CO2 + Acyl-carrier protein (R04957, EC 2.3.1.179, 2.3.1.41). Catalysed by 3-oxoacyl-[acyl-carrier-protein] synthase I: E0Z06_11275, E0Z06_14740, E0Z06_14845; 3-oxoacyl-[acyl-carrier-protein] synthase II: fabF, E0Z06_14725.
Step 10: 3-Oxooctanoyl-[acp] => (3R)-3-Hydroxyoctanoyl-[acyl-carrier protein]. (3R)-3-Hydroxyoctanoyl-[acyl-carrier protein] + NADP+ <=> 3-Oxooctanoyl-[acp] + NADPH + H+ (R04536, EC 1.1.1.100). Catalysed by 3-oxoacyl-[acyl-carrier protein] reductase: E0Z06_05810, fabG, E0Z06_10280.
Step 11: (3R)-3-Hydroxyoctanoyl-[acyl-carrier protein] => trans-Oct-2-enoyl-[acp]. (3R)-3-Hydroxyoctanoyl-[acyl-carrier protein] <=> trans-Oct-2-enoyl-[acp] + H2O (R04537, EC 4.2.1.59). Catalysed by 3-hydroxyacyl-[acyl-carrier protein] dehydratase / trans-2-decenoyl-[acyl-carrier protein] isomerase: fabA; 3-hydroxyacyl-[acyl-carrier-protein] dehydratase: fabZ.
Step 12: trans-Oct-2-enoyl-[acp] => Octanoyl-[acp]. Octanoyl-[acp] + NAD+ <=> trans-Oct-2-enoyl-[acp] + NADH + H+ (R04958, EC 1.3.1.9). Catalysed by enoyl-[acyl-carrier protein] reductase / trans-2-enoyl-CoA reductase (NAD+): E0Z06_03795.
Step 13: Octanoyl-[acp] + Malonyl-[acyl-carrier protein] => 3-Oxodecanoyl-[acp]. Octanoyl-[acp] + Malonyl-[acyl-carrier protein] <=> 3-Oxodecanoyl-[acp] + CO2 + Acyl-carrier protein (R04960, EC 2.3.1.179, 2.3.1.41). Catalysed by 3-oxoacyl-[acyl-carrier-protein] synthase I: E0Z06_11275, E0Z06_14740, E0Z06_14845; 3-oxoacyl-[acyl-carrier-protein] synthase II: fabF, E0Z06_14725.
Step 14: 3-Oxodecanoyl-[acp] => (3R)-3-Hydroxydecanoyl-[acyl-carrier protein]. (3R)-3-Hydroxydecanoyl-[acyl-carrier protein] + NADP+ <=> 3-Oxodecanoyl-[acp] + NADPH (R04534, EC 1.1.1.100). Catalysed by 3-oxoacyl-[acyl-carrier protein] reductase: E0Z06_05810, fabG, E0Z06_10280.
Step 15: (3R)-3-Hydroxydecanoyl-[acyl-carrier protein] => trans-Dec-2-enoyl-[acp]. (3R)-3-Hydroxydecanoyl-[acyl-carrier protein] <=> trans-Dec-2-enoyl-[acp] + H2O (R04535, EC 4.2.1.59). Catalysed by 3-hydroxyacyl-[acyl-carrier protein] dehydratase / trans-2-decenoyl-[acyl-carrier protein] isomerase: fabA; 3-hydroxyacyl-[acyl-carrier-protein] dehydratase: fabZ.
Step 16: trans-Dec-2-enoyl-[acp] => Decanoyl-[acp]. Decanoyl-[acp] + NAD+ <=> trans-Dec-2-enoyl-[acp] + NADH + H+ (R04961, EC 1.3.1.9). Catalysed by enoyl-[acyl-carrier protein] reductase / trans-2-enoyl-CoA reductase (NAD+): E0Z06_03795.
Step 17: Decanoyl-[acp] + Malonyl-[acyl-carrier protein] => 3-Oxododecanoyl-[acp]. Decanoyl-[acp] + Malonyl-[acyl-carrier protein] <=> 3-Oxododecanoyl-[acp] + CO2 + Acyl-carrier protein (R04963, EC 2.3.1.179, 2.3.1.41). Catalysed by 3-oxoacyl-[acyl-carrier-protein] synthase I: E0Z06_11275, E0Z06_14740, E0Z06_14845; 3-oxoacyl-[acyl-carrier-protein] synthase II: fabF, E0Z06_14725.
Step 18: 3-Oxododecanoyl-[acp] => (3R)-3-Hydroxydodecanoyl-[acyl-carrier protein]. (3R)-3-Hydroxydodecanoyl-[acyl-carrier protein] + NADP+ <=> 3-Oxododecanoyl-[acp] + NADPH + H+ (R04964, EC 1.1.1.100). Catalysed by 3-oxoacyl-[acyl-carrier protein] reductase: E0Z06_05810, fabG, E0Z06_10280.
Step 19: (3R)-3-Hydroxydodecanoyl-[acyl-carrier protein] => trans-Dodec-2-enoyl-[acp]. (3R)-3-Hydroxydodecanoyl-[acyl-carrier protein] <=> trans-Dodec-2-enoyl-[acp] + H2O (R04965, EC 4.2.1.59). Catalysed by 3-hydroxyacyl-[acyl-carrier protein] dehydratase / trans-2-decenoyl-[acyl-carrier protein] isomerase: fabA; 3-hydroxyacyl-[acyl-carrier-protein] dehydratase: fabZ.
Step 20: trans-Dodec-2-enoyl-[acp] => Dodecanoyl-[acyl-carrier protein]. Dodecanoyl-[acyl-carrier protein] + NAD+ <=> trans-Dodec-2-enoyl-[acp] + NADH + H+ (R04724, EC 1.3.1.9). Catalysed by enoyl-[acyl-carrier protein] reductase / trans-2-enoyl-CoA reductase (NAD+): E0Z06_03795.
Step 21: Dodecanoyl-[acyl-carrier protein] + Malonyl-[acyl-carrier protein] => 3-Oxotetradecanoyl-[acp]. Dodecanoyl-[acyl-carrier protein] + Malonyl-[acyl-carrier protein] <=> 3-Oxotetradecanoyl-[acp] + CO2 + Acyl-carrier protein (R04726, EC 2.3.1.179, 2.3.1.41). Catalysed by 3-oxoacyl-[acyl-carrier-protein] synthase I: E0Z06_11275, E0Z06_14740, E0Z06_14845; 3-oxoacyl-[acyl-carrier-protein] synthase II: fabF, E0Z06_14725.
Step 22: 3-Oxotetradecanoyl-[acp] => (3R)-3-Hydroxytetradecanoyl-[acyl-carrier protein]. (3R)-3-Hydroxytetradecanoyl-[acyl-carrier protein] + NADP+ <=> 3-Oxotetradecanoyl-[acp] + NADPH + H+ (R04566, EC 1.1.1.100). Catalysed by 3-oxoacyl-[acyl-carrier protein] reductase: E0Z06_05810, fabG, E0Z06_10280.
Step 23: (3R)-3-Hydroxytetradecanoyl-[acyl-carrier protein] => trans-Tetradec-2-enoyl-[acp]. (3R)-3-Hydroxytetradecanoyl-[acyl-carrier protein] <=> trans-Tetradec-2-enoyl-[acp] + H2O (R04568, EC 4.2.1.59). Catalysed by 3-hydroxyacyl-[acyl-carrier protein] dehydratase / trans-2-decenoyl-[acyl-carrier protein] isomerase: fabA; 3-hydroxyacyl-[acyl-carrier-protein] dehydratase: fabZ.
Step 24: trans-Tetradec-2-enoyl-[acp] => Tetradecanoyl-[acp]. Tetradecanoyl-[acp] + NAD+ <=> trans-Tetradec-2-enoyl-[acp] + NADH + H+ (R04966, EC 1.3.1.9). Catalysed by enoyl-[acyl-carrier protein] reductase / trans-2-enoyl-CoA reductase (NAD+): E0Z06_03795.
Step 25: Tetradecanoyl-[acp] + Malonyl-[acyl-carrier protein] => 3-Oxohexadecanoyl-[acp]. Tetradecanoyl-[acp] + Malonyl-[acyl-carrier protein] <=> 3-Oxohexadecanoyl-[acp] + CO2 + Acyl-carrier protein (R04968, EC 2.3.1.179, 2.3.1.41). Catalysed by 3-oxoacyl-[acyl-carrier-protein] synthase I: E0Z06_11275, E0Z06_14740, E0Z06_14845; 3-oxoacyl-[acyl-carrier-protein] synthase II: fabF, E0Z06_14725.
Step 26: 3-Oxohexadecanoyl-[acp] => (3R)-3-Hydroxypalmitoyl-[acyl-carrier protein]. (3R)-3-Hydroxypalmitoyl-[acyl-carrier protein] + NADP+ <=> 3-Oxohexadecanoyl-[acp] + NADPH + H+ (R04543, EC 1.1.1.100). Catalysed by 3-oxoacyl-[acyl-carrier protein] reductase: E0Z06_05810, fabG, E0Z06_10280.
Step 27: (3R)-3-Hydroxypalmitoyl-[acyl-carrier protein] => trans-Hexadec-2-enoyl-[acp]. (3R)-3-Hydroxypalmitoyl-[acyl-carrier protein] <=> trans-Hexadec-2-enoyl-[acp] + H2O (R04544, EC 4.2.1.59). Catalysed by 3-hydroxyacyl-[acyl-carrier protein] dehydratase / trans-2-decenoyl-[acyl-carrier protein] isomerase: fabA; 3-hydroxyacyl-[acyl-carrier-protein] dehydratase: fabZ.
Step 28: trans-Hexadec-2-enoyl-[acp] => Hexadecanoyl-[acp]. Hexadecanoyl-[acp] + NAD+ <=> trans-Hexadec-2-enoyl-[acp] + NADH + H+ (R04969, EC 1.3.1.9). Catalysed by enoyl-[acyl-carrier protein] reductase / trans-2-enoyl-CoA reductase (NAD+): E0Z06_03795.

## beta-Oxidation (module M00087, complete in this genome)
Step 1: Palmitoyl-CoA => trans-Hexadec-2-enoyl-CoA. Palmitoyl-CoA + FAD <=> trans-Hexadec-2-enoyl-CoA + FADH2 (R01279, EC 1.3.99.-). Catalysed by acyl-CoA dehydrogenase: E0Z06_04420, E0Z06_08925.
Step 2: trans-Hexadec-2-enoyl-CoA <=> (S)-3-Hydroxyhexadecanoyl-CoA. (S)-3-Hydroxyhexadecanoyl-CoA <=> trans-Hexadec-2-enoyl-CoA + H2O (R04738, EC 4.2.1.17). Catalysed by 3-hydroxyacyl-CoA dehydrogenase / enoyl-CoA hydratase / 3-hydroxybutyryl-CoA epimerase: fadJ (E0Z06_08640); 3-hydroxyacyl-CoA dehydrogenase / enoyl-CoA hydratase / 3-hydroxybutyryl-CoA epimerase / enoyl-CoA isomerase: fadB (E0Z06_00095).
Step 3: (S)-3-Hydroxyhexadecanoyl-CoA <=> 3-Oxopalmitoyl-CoA. (S)-3-Hydroxyhexadecanoyl-CoA + NAD+ <=> 3-Oxopalmitoyl-CoA + NADH + H+ (R04737, EC 1.1.1.35). Catalysed by 3-hydroxyacyl-CoA dehydrogenase / enoyl-CoA hydratase / 3-hydroxybutyryl-CoA epimerase: fadJ; 3-hydroxyacyl-CoA dehydrogenase / enoyl-CoA hydratase / 3-hydroxybutyryl-CoA epimerase / enoyl-CoA isomerase: fadB.
Step 4: 3-Oxopalmitoyl-CoA <=> Tetradecanoyl-CoA + Acetyl-CoA. Tetradecanoyl-CoA + Acetyl-CoA <=> CoA + 3-Oxopalmitoyl-CoA (R03991, EC 2.3.1.16). Catalysed by acetyl-CoA acyltransferase: fadA (E0Z06_00090), fadI (E0Z06_08645).
Step 5: Tetradecanoyl-CoA => trans-Tetradec-2-enoyl-CoA. Tetradecanoyl-CoA + FAD <=> trans-Tetradec-2-enoyl-CoA + FADH2 (R03990, EC 1.3.99.-). Catalysed by acyl-CoA dehydrogenase: E0Z06_04420, E0Z06_08925.
Step 6: trans-Tetradec-2-enoyl-CoA <=> (S)-3-Hydroxytetradecanoyl-CoA. (S)-3-Hydroxytetradecanoyl-CoA <=> trans-Tetradec-2-enoyl-CoA + H2O (R04740, EC 4.2.1.17). Catalysed by 3-hydroxyacyl-CoA dehydrogenase / enoyl-CoA hydratase / 3-hydroxybutyryl-CoA epimerase: fadJ; 3-hydroxyacyl-CoA dehydrogenase / enoyl-CoA hydratase / 3-hydroxybutyryl-CoA epimerase / enoyl-CoA isomerase: fadB.
Step 7: (S)-3-Hydroxytetradecanoyl-CoA <=> 3-Oxotetradecanoyl-CoA. (S)-3-Hydroxytetradecanoyl-CoA + NAD+ <=> 3-Oxotetradecanoyl-CoA + NADH (R04739, EC 1.1.1.35). Catalysed by 3-hydroxyacyl-CoA dehydrogenase / enoyl-CoA hydratase / 3-hydroxybutyryl-CoA epimerase: fadJ; 3-hydroxyacyl-CoA dehydrogenase / enoyl-CoA hydratase / 3-hydroxybutyryl-CoA epimerase / enoyl-CoA isomerase: fadB.
Step 8: 3-Oxotetradecanoyl-CoA <=> Lauroyl-CoA + Acetyl-CoA. Lauroyl-CoA + Acetyl-CoA <=> CoA + 3-Oxotetradecanoyl-CoA (R03858, EC 2.3.1.16). Catalysed by acetyl-CoA acyltransferase: fadA, fadI.
Step 9: Lauroyl-CoA => 2-trans-Dodecenoyl-CoA. Lauroyl-CoA + FAD <=> 2-trans-Dodecenoyl-CoA + FADH2 (R03857, EC 1.3.99.-). Catalysed by acyl-CoA dehydrogenase: E0Z06_04420, E0Z06_08925.
Step 10: 2-trans-Dodecenoyl-CoA <=> (S)-3-Hydroxydodecanoyl-CoA. (S)-3-Hydroxydodecanoyl-CoA <=> 2-trans-Dodecenoyl-CoA + H2O (R04170, EC 4.2.1.17). Catalysed by 3-hydroxyacyl-CoA dehydrogenase / enoyl-CoA hydratase / 3-hydroxybutyryl-CoA epimerase: fadJ; 3-hydroxyacyl-CoA dehydrogenase / enoyl-CoA hydratase / 3-hydroxybutyryl-CoA epimerase / enoyl-CoA isomerase: fadB.
Step 11: (S)-3-Hydroxydodecanoyl-CoA <=> 3-Oxododecanoyl-CoA. (S)-3-Hydroxydodecanoyl-CoA + NAD+ <=> 3-Oxododecanoyl-CoA + NADH + H+ (R04741, EC 1.1.1.35). Catalysed by 3-hydroxyacyl-CoA dehydrogenase / enoyl-CoA hydratase / 3-hydroxybutyryl-CoA epimerase: fadJ; 3-hydroxyacyl-CoA dehydrogenase / enoyl-CoA hydratase / 3-hydroxybutyryl-CoA epimerase / enoyl-CoA isomerase: fadB.
Step 12: 3-Oxododecanoyl-CoA <=> Decanoyl-CoA + Acetyl-CoA. Decanoyl-CoA + Acetyl-CoA <=> CoA + 3-Oxododecanoyl-CoA (R04742, EC 2.3.1.16). Catalysed by acetyl-CoA acyltransferase: fadA, fadI.
Step 13: Decanoyl-CoA => trans-Dec-2-enoyl-CoA. Decanoyl-CoA + FAD <=> trans-Dec-2-enoyl-CoA + FADH2 (R04754, EC 1.3.99.-). Catalysed by acyl-CoA dehydrogenase: E0Z06_04420, E0Z06_08925.
Step 14: trans-Dec-2-enoyl-CoA <=> (S)-Hydroxydecanoyl-CoA. (S)-Hydroxydecanoyl-CoA <=> trans-Dec-2-enoyl-CoA + H2O (R04744, EC 4.2.1.17). Catalysed by 3-hydroxyacyl-CoA dehydrogenase / enoyl-CoA hydratase / 3-hydroxybutyryl-CoA epimerase: fadJ; 3-hydroxyacyl-CoA dehydrogenase / enoyl-CoA hydratase / 3-hydroxybutyryl-CoA epimerase / enoyl-CoA isomerase: fadB.
Step 15: (S)-Hydroxydecanoyl-CoA <=> 3-Oxodecanoyl-CoA. Reaction R04743. No gene is listed for this step.
Step 16: 3-Oxodecanoyl-CoA <=> Octanoyl-CoA + Acetyl-CoA. Octanoyl-CoA + Acetyl-CoA <=> CoA + 3-Oxodecanoyl-CoA (R03778, EC 2.3.1.16). Catalysed by acetyl-CoA acyltransferase: fadA, fadI.
Step 17: Octanoyl-CoA => trans-Oct-2-enoyl-CoA. Octanoyl-CoA + FAD <=> trans-Oct-2-enoyl-CoA + FADH2 (R03777, EC 1.3.99.-). Catalysed by acyl-CoA dehydrogenase: E0Z06_04420, E0Z06_08925.
Step 18: trans-Oct-2-enoyl-CoA <=> (S)-3-Hydroxyoctanoyl-CoA. (S)-3-Hydroxyoctanoyl-CoA <=> trans-Oct-2-enoyl-CoA + H2O (R04746, EC 4.2.1.17). Catalysed by 3-hydroxyacyl-CoA dehydrogenase / enoyl-CoA hydratase / 3-hydroxybutyryl-CoA epimerase: fadJ; 3-hydroxyacyl-CoA dehydrogenase / enoyl-CoA hydratase / 3-hydroxybutyryl-CoA epimerase / enoyl-CoA isomerase: fadB.
Step 19: (S)-3-Hydroxyoctanoyl-CoA <=> 3-Oxooctanoyl-CoA. (S)-3-Hydroxyoctanoyl-CoA + NAD+ <=> 3-Oxooctanoyl-CoA + NADH + H+ (R04745, EC 1.1.1.35). Catalysed by 3-hydroxyacyl-CoA dehydrogenase / enoyl-CoA hydratase / 3-hydroxybutyryl-CoA epimerase: fadJ; 3-hydroxyacyl-CoA dehydrogenase / enoyl-CoA hydratase / 3-hydroxybutyryl-CoA epimerase / enoyl-CoA isomerase: fadB.
Step 20: 3-Oxooctanoyl-CoA <=> Hexanoyl-CoA + Acetyl-CoA. Hexanoyl-CoA + Acetyl-CoA <=> CoA + 3-Oxooctanoyl-CoA (R04747, EC 2.3.1.16). Catalysed by acetyl-CoA acyltransferase: fadA, fadI.
Step 21: Hexanoyl-CoA => trans-Hex-2-enoyl-CoA. Hexanoyl-CoA + FAD <=> trans-Hex-2-enoyl-CoA + FADH2 (R04751, EC 1.3.99.-). Catalysed by acyl-CoA dehydrogenase: E0Z06_04420, E0Z06_08925.
Step 22: trans-Hex-2-enoyl-CoA <=> (S)-Hydroxyhexanoyl-CoA. (S)-Hydroxyhexanoyl-CoA <=> trans-Hex-2-enoyl-CoA + H2O (R04749, EC 4.2.1.17). Catalysed by 3-hydroxyacyl-CoA dehydrogenase / enoyl-CoA hydratase / 3-hydroxybutyryl-CoA epimerase: fadJ; 3-hydroxyacyl-CoA dehydrogenase / enoyl-CoA hydratase / 3-hydroxybutyryl-CoA epimerase / enoyl-CoA isomerase: fadB.
Step 23: (S)-Hydroxyhexanoyl-CoA <=> 3-Oxohexanoyl-CoA. (S)-Hydroxyhexanoyl-CoA + NAD+ <=> 3-Oxohexanoyl-CoA + NADH + H+ (R04748, EC 1.1.1.35). Catalysed by 3-hydroxyacyl-CoA dehydrogenase / enoyl-CoA hydratase / 3-hydroxybutyryl-CoA epimerase: fadJ; 3-hydroxyacyl-CoA dehydrogenase / enoyl-CoA hydratase / 3-hydroxybutyryl-CoA epimerase / enoyl-CoA isomerase: fadB.
Step 24: 3-Oxohexanoyl-CoA <=> Butanoyl-CoA + Acetyl-CoA. Acetyl-CoA + Butanoyl-CoA <=> CoA + 3-Oxohexanoyl-CoA (R01177, EC 2.3.1.16, 2.3.1.9). Catalysed by acetyl-CoA C-acetyltransferase: E0Z06_05780, E0Z06_06440; acetyl-CoA acyltransferase: fadA, fadI.
Step 25: Butanoyl-CoA <=> Crotonoyl-CoA. Butanoyl-CoA + FAD <=> FADH2 + Crotonoyl-CoA (R01175, EC 1.3.99.-). Catalysed by acyl-CoA dehydrogenase: E0Z06_04420, E0Z06_08925.
Step 26: Crotonoyl-CoA <=> (S)-3-Hydroxybutanoyl-CoA. (S)-3-Hydroxybutanoyl-CoA <=> Crotonoyl-CoA + H2O (R03026, EC 4.2.1.17). Catalysed by 3-hydroxyacyl-CoA dehydrogenase / enoyl-CoA hydratase / 3-hydroxybutyryl-CoA epimerase: fadJ; 3-hydroxyacyl-CoA dehydrogenase / enoyl-CoA hydratase / 3-hydroxybutyryl-CoA epimerase / enoyl-CoA isomerase: fadB.
Step 27: (S)-3-Hydroxybutanoyl-CoA <=> Acetoacetyl-CoA. (S)-3-Hydroxybutanoyl-CoA + NAD+ <=> Acetoacetyl-CoA + NADH + H+ (R01975, EC 1.1.1.35). Catalysed by 3-hydroxyacyl-CoA dehydrogenase / enoyl-CoA hydratase / 3-hydroxybutyryl-CoA epimerase: fadJ; 3-hydroxyacyl-CoA dehydrogenase / enoyl-CoA hydratase / 3-hydroxybutyryl-CoA epimerase / enoyl-CoA isomerase: fadB.
Step 28: Acetoacetyl-CoA <=> Acetyl-CoA. 2 Acetyl-CoA <=> CoA + Acetoacetyl-CoA (R00238, EC 2.3.1.16, 2.3.1.9). Catalysed by acetyl-CoA C-acetyltransferase: E0Z06_05780, E0Z06_06440; acetyl-CoA acyltransferase: fadA, fadI.

## Fatty acid biosynthesis, initiation (module M00082, complete in this genome)
Step 1: Acetyl-CoA => Malonyl-CoA. ATP + Acetyl-CoA + HCO3- <=> ADP + Orthophosphate + Malonyl-CoA (R00742, EC 6.4.1.2). Catalysed by acetyl-CoA carboxylase, biotin carboxylase subunit: accC (E0Z06_12385); acetyl-CoA carboxylase carboxyl transferase subunit alpha: accA (E0Z06_11440); acetyl-CoA carboxylase carboxyl transferase subunit beta: E0Z06_04980; acetyl-CoA carboxylase biotin carboxyl carrier protein: E0Z06_12380.
Step 2: Malonyl-CoA => Malonyl-[acyl-carrier protein]. Malonyl-CoA + Acyl-carrier protein <=> CoA + Malonyl-[acyl-carrier protein] (R01626, EC 2.3.1.39). Catalysed by [acyl-carrier-protein] S-malonyltransferase: fabD (E0Z06_08140).
Step 3: From the substrate of step 1: Acetyl-CoA => Acetyl-[acyl-carrier protein]. Reaction R01624. No gene is listed for this step.
Step 4: Acetyl-[acyl-carrier protein] + Malonyl-[acyl-carrier protein] => Acetoacetyl-[acp]. Reaction R04355 (E0Z06_11275, E0Z06_14740, E0Z06_14845, fabF, E0Z06_14725), as in step 1 of module M00083.
  Alternative to steps 3-4: Acetyl-CoA + Malonyl-[acyl-carrier protein] => Acetoacetyl-[acp]. Acetyl-CoA + Malonyl-[acyl-carrier protein] <=> Acetoacetyl-[acp] + CoA + CO2 (R10707, EC 2.3.1.180). Catalysed by 3-oxoacyl-[acyl-carrier-protein] synthase III: E0Z06_08145, E0Z06_14825.

## Further reactions
  Hexadecanoic acid => Palmitoyl-CoA. ATP + Hexadecanoic acid + CoA <=> AMP + Palmitoyl-CoA + Diphosphate (R01280, EC 6.2.1.3). Catalysed by long-chain-fatty-acid---CoA ligase: fadD (E0Z06_05600).
  Hexadecanoyl-[acp] => 3-Oxostearoyl-[acp]. Hexadecanoyl-[acp] + Malonyl-[acyl-carrier protein] <=> 3-Oxostearoyl-[acp] + Acyl-carrier protein + CO2 (R07762, EC 2.3.1.179, 2.3.1.41). Catalysed by 3-oxoacyl-[acyl-carrier-protein] synthase I: E0Z06_11275, E0Z06_14740, E0Z06_14845; 3-oxoacyl-[acyl-carrier-protein] synthase II: fabF, E0Z06_14725.
  3-Oxostearoyl-[acp] => (3R)-3-Hydroxyoctadecanoyl-[acyl-carrier protein]. 3-Oxostearoyl-[acp] + NADPH + H+ <=> (3R)-3-Hydroxyoctadecanoyl-[acyl-carrier protein] + NADP+ (R07763, EC 1.1.1.100). Catalysed by 3-oxoacyl-[acyl-carrier protein] reductase: E0Z06_05810, fabG, E0Z06_10280.
  (3R)-3-Hydroxyoctadecanoyl-[acyl-carrier protein] => (2E)-Octadecenoyl-[acp]. (3R)-3-Hydroxyoctadecanoyl-[acyl-carrier protein] <=> (2E)-Octadecenoyl-[acp] + H2O (R07764, EC 2.3.1.-, 4.2.1.-). Catalysed by 3-hydroxyacyl-[acyl-carrier-protein] dehydratase: fabZ.
  Links Stearoyl-CoA and Oleoyl-CoA. Stearoyl-CoA + 2 Ferrocytochrome b5 + Oxygen + 2 H+ <=> Oleoyl-CoA + 2 Ferricytochrome b5 + 2 H2O (R02222, EC 1.14.19.1). Catalysed by stearoyl-CoA desaturase (Delta-9 desaturase): E0Z06_14305.

## Modules complete in this genome
  beta-Oxidation, acyl-CoA synthesis (M00086)
  Fatty acid biosynthesis, initiation (M00082)
  Fatty acid biosynthesis, elongation (M00083)
  beta-Oxidation (M00087)
